One subsystem of . (ModelSEED/MicrobiomeNotebooks), a genome-scale metabolic model of Bacteroides intestinalis DSM 17393: 3 reactions and 2 genes.
The model file names no subsystems; reactions are grouped by the subsystem or pathway that their identifiers have in BiGG, VMH, KEGG or MetaCyc, so a group may be only a fragment of its pathway.

1. 1D-myo-Inositol 1-phosphate phosphohydrolase, EC 3.1.3.25
   H2O + Inositol 1-phosphate -> Phosphate + L-Inositol  (cytosol)
   Genes: NONHGB_06975

2. 1D-myo-Inositol 4-phosphate phosphohydrolase, EC 3.1.3.25
   H2O + Inositol 4-phosphate -> Phosphate + L-Inositol  (cytosol)
   Genes: NONHGB_06975

3. 2,4,6/3,5-Pentahydroxycyclohexanone hydro-lyase, EC 4.2.1.44
   2-Inosose -> H2O + DKDI  (cytosol)
   Genes: NONHGB_04975

Subsystem: Inositol phosphate metabolism